Results_151006_Anaerobic_0.25_iMM904_NADcorrected_1127_FTHFLm_g_m_n_c (tlawrence3/Tasmanian-Devil): Glycine, serine and threonine metabolism
Organism: Saccharomyces cerevisiae S288C
4 reactions and 5 genes.
The model file names no subsystems; reactions are grouped by the subsystem or pathway that their identifiers have in BiGG, VMH, KEGG or MetaCyc, so a group may be only a fragment of its pathway.

- L_Serine + 5 6 7 8 Tetrahydrofolate <-> Glycine + 5 10 Methylenetetrahydrofolate in the mitochondrion. Glycine hydroxymethyltransferase  reversible  mitochondrial (EC 2.1.2.1), encoded by SHM1 [YBR263W].
- Glycine + Lipoylprotein <-> S_Aminomethyldihydrolipoylprotein + CO2 in the mitochondrion. Glycine cleavage complex  lipoylprotein   mitochondrial (EC 1.4.4.2), encoded by GCV1 [YDR019C] and GCV2 [YMR189W] and GCV3 [YAL044C] and LPD1 [YFL018C].
- S_Aminomethyldihydrolipoylprotein + 5 6 7 8 Tetrahydrofolate -> Dihydrolipolprotein + 5 10 Methylenetetrahydrofolate in the mitochondrion. Glycine cleavage complex  lipoylprotein  irreversible  mitochondrial (EC 2.1.2.10), encoded by GCV1 [YDR019C] and GCV2 [YMR189W] and GCV3 [YAL044C] and LPD1 [YFL018C].
- Dihydrolipolprotein <-> Lipoylprotein in the mitochondrion. Glycine cleavage complex  lipoylprotein   mitochondrial (EC 1.8.1.4), encoded by GCV1 [YDR019C] and GCV2 [YMR189W] and GCV3 [YAL044C] and LPD1 [YFL018C].

Genes: GCV1, GCV2, GCV3, LPD1, SHM1